AGORA2 Enterococcus faecium F9730129 1: Galactose metabolism
Organism: Enterococcus faecium F9730129 1
10 reactions and 12 genes.

reaction | equation | compartment | EC | gene rule | PMID
6-phospho-beta-galactosidase | H2O + Lactose 6-phosphate <-> 6-Phospho-D-galactose + D-glucose | cytosol | 3.2.1.85 | - | -
6-phospho-beta-galactosidase | H2O + Lactose 6-phosphate <-> 6-Phospho-D-galactose + beta D-glucose | cytosol | 3.2.1.85 | SMS_RS03795 | -
galactose-6-phosphate isomerase | 6-Phospho-D-galactose <-> D-Tagatose 6-phosphate | cytosol | 5.3.1.26 | - | -
b-galactosidase | H2O + Lactose -> D-Galactose + D-glucose | cytosol | 3.2.1.23 | SMS_RS06045 or SMS_RS06040 | -
Galactokinase | ATP + D-Galactose -> ADP + D-galactopyranose 1-phosphate + H+ | cytosol | 2.7.1.6 | SMS_RS09060 | -
Galactose-1-Phosphate Uridylyltransferase | D-galactopyranose 1-phosphate + H+ + UTP <-> Diphosphate + UDP-D-galactose(2-) | cytosol | 2.7.7.10, 2.7.7.64 | SMS_RS06535 | -
UDPglucose 4-Epimerase | UDPglucose <-> UDP-D-galactose(2-) | cytosol | 5.1.3.2 | SMS_RS13825 or SMS_RS07375 or SMS_RS06540 | -
UDPglucose-Hexose-1-Phosphate Uridylyltransferase | D-galactopyranose 1-phosphate + UDPglucose <-> D-Glucose 1-phosphate + UDP-D-galactose(2-) | cytosol | 2.7.7.12 | - | -
UTP-Glucose-1-Phosphate Uridylyltransferase | D-Glucose 1-phosphate + H+ + UTP <-> Diphosphate + UDPglucose | cytosol | 2.7.7.9 | SMS_RS06855 or SMS_RS07575 or SMS_RS12480 | -
Tagatose-bisphosphate aldolase | D-Tagatose 1,6-biphosphate <-> Dihydroxyacetone phosphate + Glyceraldehyde 3-phosphate | cytosol | 4.1.2.40 | SMS_RS07305 | -

Genes: SMS_RS03795, SMS_RS09060, SMS_RS06535, SMS_RS06855, SMS_RS07575, SMS_RS12480, SMS_RS06045, SMS_RS06040, SMS_RS07305, SMS_RS13825, SMS_RS07375, SMS_RS06540